Reactions with no subsystem in Blautia gnavus ERR171257
Subsystem of AGORA2 Blautia gnavus ERR171257, a genome-scale metabolic model of Blautia gnavus ERR171257, version 2.01. It holds 5 reactions and 8 genes.

- ADP [cytosol] + 4 H+ [extracellular space] + phosphate [cytosol] => ATP [cytosol] + H2O [cytosol] + 3 H+ [cytosol]. ATP synthase (four protons for one ATP) (EC 3.6.3.14), encoded by unknown gene and ERR171257.contigs.RAST.CDS.783 and unknown gene and ERR171257.contigs.RAST.CDS.782 and ERR171257.contigs.RAST.CDS.784 and ERR171257.contigs.RAST.CDS.786 and unknown gene and ERR171257.contigs.RAST.CDS.785 and unknown gene. MetaNetX MNXR81785.
- 2 H+ [cytosol] + 0.5 O2 [cytosol] + Ubiquinol-8 [cytosol] => H2O [cytosol] + 2 H+ [extracellular space] + Ubiquinone-8 [cytosol]. cytochrome oxidase bd (ubiquinol-8: 2 protons) (EC 1.10.3.14), encoded by unknown genes and ERR171257.contigs.RAST.CDS.756 and unknown genes. MetaNetX MNXR55178.
- 5 H+ + 3 NADH + Nitrite => 2 H2O + 3 NAD+ + Ammonium in the cytosol. nitrite Reductase (NADH) (EC 1.7.1.15), encoded by ERR171257.contigs.RAST.CDS.775 or ERR171257.contigs.RAST.CDS.776. MetaNetX MNXR83471.
- 5 H+ + 3 NADPH + Nitrite => 2 H2O + 3 NADP+ + Ammonium in the cytosol. Nitrite reductase (NADP) (EC 1.7.1.4), encoded by ERR171257.contigs.RAST.CDS.775 or ERR171257.contigs.RAST.CDS.776. MetaNetX MNXR83472.
- 0.0030965 10-Formyltetrahydrofolate + 0.0030965 2-Demethylmenaquinone 8 + 0.0030965 5-Methyltetrahydrofolate + 0.0030965 acyl carrier protein + 0.025011 Peptidoglycan polymer (n subunits) + 0.0030965 Adenosylcobalamin + 0.42793 L-alanine + 0.0030965 S-Adenosyl-L-methionine + 0.2467 L-arginine + 0.20083 L-asparagine + 0.20083 L-aspartate + 40.1102 ATP + 0.0030965 calcium(2+) + 0.0030965 Chloride + 0.010648 cardiolipin (tetraoctadecanoyl, n-C18:0) + 0.010648 cardiolipin (14-methyl-hexadecanoyl, anteiso-C17) + 0.010648 cardiolipin (15-methyl-hexadecanoyl, iso-C17) + 0.0030965 CoA + 0.0030965 Co2+ + 0.084104 CTP + 0.0030965 Cu2+ + 0.076147 L-cysteine + 0.018299 dATP + 0.013745 dCTP + 0.013745 dGTP + DNA replication + 0.018299 dTTP + 0.0030965 FAD + 0.0030965 Fe2+ + 0.0030965 Fe3+ + 0.21909 L-glutamine + 0.21909 L-glutamate + 0.50987 Glycine + 0.001806 glycerol teichoic acid (n=45), linked, unsubstituted + 0.001806 glycerol teichoic acid (n=45), linked, D-ala substituted + 0.001806 glycerol teichoic acid (n=45), linked, glucose substituted + 0.0030965 Reduced glutathione + 0.13541 GTP + 35.5403 H2O + 0.079264 L-histidine + 0.2418 L-isoleucine + 0.0030965 potassium + 0.37539 L-leucine + 0.28544 L-lysine + 0.1278 L-methionine + 0.0030965 magnesium + 0.0030965 Mn2+ + 0.0030965 Menaquinone 8 + 0.0030965 NAD+ + 0.0030965 NADP+ + 0.010648 phosphatidylethanolamine (dioctadecanoyl, n-C18:0) + 0.010648 Phosphatidylethanolamine (14-methyl-hexadecanoyl, anteiso-C17) + 0.010648 Phosphatidylethanolamine (15-methyl-hexadecanoyl, iso-C17) + 0.010648 Phosphatidylglycerol (dioctadecanoyl, n-C18:0) + 0.010648 Phosphatidylglycerol (14-methyl-hexadecanoyl, anteiso-C17) + 0.010648 Phosphatidylglycerol (15-methyl-hexadecanoyl, iso-C17) + 0.15452 L-phenylalanine + 0.0030965 Protoheme + 0.18435 L-proline + Protein biosynthesis + 0.0030965 Putrescine + 0.0030965 Pyridoxal 5-phosphate + 0.0030965 Ubiquinone-8 + 0.0030965 Riboflavin + RNA transcription + 0.17946 L-serine + 0.0030965 Siroheme + 0.0030965 sulfate + 0.0030965 Spermidine + 0.001885 minor teichoic acid (acetylgalactosamine glucose phosphate, n=30) + 0.0030965 5,6,7,8-Tetrahydrofolate + 0.0030965 Thiamine diphosphate + 0.21107 L-threonine + 0.047202 L-tryptophan + 0.12068 L-tyrosine + 0.025011 Undecaprenyl diphosphate + 0.090832 UTP + 0.35223 L-valine + 0.0030965 Zinc => 0.025011 Peptidoglycan polymer (n-1 subunits) + 40 ADP + 0.0030965 apoprotein + Produced biomass + 0.0030965 Cobinamide + 0.0030965 5,6-Dimethylbenzimidazole + 40 H+ + 39.9969 phosphate + 0.48461 Diphosphate in the cytosol. bio1, no gene assigned.

Genes: ERR171257.contigs.RAST.CDS.783, ERR171257.contigs.RAST.CDS.782, ERR171257.contigs.RAST.CDS.784, ERR171257.contigs.RAST.CDS.786, ERR171257.contigs.RAST.CDS.785, ERR171257.contigs.RAST.CDS.756, ERR171257.contigs.RAST.CDS.775, ERR171257.contigs.RAST.CDS.776